AGORA2 Blautia torques ERR1022479: Phenylalanine metabolism
Organism: Blautia torques ERR1022479
11 reactions and 26 genes.

- D-Erythrose 4-phosphate + Water + Phosphoenolpyruvate -> 2-Dehydro-3-deoxy-D-arabino-heptonate 7-phosphate + hydrogenphosphate in the cytosol. 3-deoxy-D-arabino-heptulosonate 7-phosphate synthetase (EC 4.1.2.15), encoded by ERR1022479.contigs.RAST.CDS.1890 and unknown gene and (ERR1022479.contigs.RAST.CDS.3470 or ERR1022479.contigs.RAST.CDS.2411).
- 2-Dehydro-3-deoxy-D-arabino-heptonate 7-phosphate -> 3-Dehydroquinate + hydrogenphosphate in the cytosol. 3-dehydroquinate synthase (EC 4.2.3.4), encoded by ERR1022479.contigs.RAST.CDS.3978 or ERR1022479.contigs.RAST.CDS.1889.
- 3-Dehydroquinate -> 3-Dehydroshikimate + Water in the cytosol. 3-dehydroquinate dehydratase, irreversible (EC 4.2.1.10), encoded by ERR1022479.contigs.RAST.CDS.190 or ERR1022479.contigs.RAST.CDS.1168.
- 3-Dehydroshikimate + proton + Nicotinamide adenine dinucleotide phosphate - reduced <-> Nicotinamide adenine dinucleotide phosphate + Shikimate in the cytosol. shikimate dehydrogenase (EC 1.1.1.25), encoded by ERR1022479.contigs.RAST.CDS.1162 or ERR1022479.contigs.RAST.CDS.4020 or ERR1022479.contigs.RAST.CDS.1166 or ERR1022479.contigs.RAST.CDS.525.
- ATP + Shikimate -> ADP + proton + Shikimate 5-phosphate in the cytosol. shikimate kinase (EC 2.7.1.71), encoded by ERR1022479.contigs.RAST.CDS.1174 or ERR1022479.contigs.RAST.CDS.2881 or ERR1022479.contigs.RAST.CDS.3705 or ERR1022479.contigs.RAST.CDS.4021.
- Phosphoenolpyruvate + Shikimate 5-phosphate <-> 5-O-(1-Carboxyvinyl)-3-phosphoshikimate + hydrogenphosphate in the cytosol. 3-phosphoshikimate 1-carboxyvinyltransferase (EC 2.5.1.19), encoded by ERR1022479.contigs.RAST.CDS.1532 or ERR1022479.contigs.RAST.CDS.3237.
- 5-O-(1-Carboxyvinyl)-3-phosphoshikimate -> chorismate + hydrogenphosphate in the cytosol. chorismate synthase (EC 4.2.3.5), encoded by ERR1022479.contigs.RAST.CDS.2714 or ERR1022479.contigs.RAST.CDS.4840.
- 4-Hydroxy-2-oxopentanoate -> Acetaldehyde + Pyruvate in the cytosol. 4-hydroxy-2-oxopentanoate aldolase (EC 4.1.3.39), encoded by ERR1022479.contigs.RAST.CDS.4422.
- L-Arogenate + Oxaloacetate <-> L-aspartate + Prephenate in the cytosol. L-arogenate:2-oxoglutarate aminotransferase (EC 2.6.1.57), encoded by ERR1022479.contigs.RAST.CDS.4607 or ERR1022479.contigs.RAST.CDS.2814.
- proton + Prephenate -> Carbon dioxide + Water + keto-phenylpyruvate in the cytosol. prephenate dehydratase (EC 4.2.1.51), encoded by ERR1022479.contigs.RAST.CDS.4941 or ERR1022479.contigs.RAST.CDS.2407.
- 2-Oxoglutarate + L-phenylalanine <-> L-glutamate + keto-phenylpyruvate in the cytosol. Phenylalanine Transaminase (EC 2.6.1.1, 2.6.1.42, 2.6.1.5, 2.6.1.57, 2.6.1.58, 2.6.1.9), encoded by (ERR1022479.contigs.RAST.CDS.2814 or ERR1022479.contigs.RAST.CDS.4607) or ((ERR1022479.contigs.RAST.CDS.4473 or ERR1022479.contigs.RAST.CDS.4608) and unknown gene).